Pathway: Biosynthesis of cofactors - Saccharolobus solfataricus SULA
KEGG pathway ssoa01240
Organism: Saccharolobus solfataricus SULA (Prokaryotes > Archaea > Thermoproteota > Saccharolobus)
Genes are placed on KEGG's reference pathway by orthology. The organism may not use every step.
Class: Pathway map

## De novo pyrimidine biosynthesis, glutamine (+ PRPP) => UMP (module M00051, complete in this genome)
1) L-Glutamine => Carbamoyl phosphate. 2 ATP + L-Glutamine + HCO3- + H2O <=> 2 ADP + Orthophosphate + L-Glutamate + Carbamoyl phosphate (R00575, EC 6.3.5.5). Catalysed by carbamoyl-phosphate synthase large subunit: carB (SULA_1731); carbamoyl-phosphate synthase small subunit: SULA_1730.
2) Carbamoyl phosphate => N-Carbamoyl-L-aspartate. Carbamoyl phosphate + L-Aspartate <=> Orthophosphate + N-Carbamoyl-L-aspartate (R01397, EC 2.1.3.2). Catalysed by aspartate carbamoyltransferase catalytic subunit: pyrB (SULA_1706); aspartate carbamoyltransferase regulatory subunit: SULA_1705.
3) N-Carbamoyl-L-aspartate => (S)-Dihydroorotate. (S)-Dihydroorotate + H2O <=> N-Carbamoyl-L-aspartate (R01993, EC 3.5.2.3). Catalysed by dihydroorotase: SULA_1703.
4) (S)-Dihydroorotate => Orotate. (S)-Dihydroorotate + Fumarate <=> Orotate + Succinate (R01867, EC 1.3.98.1). Catalysed by dihydroorotate dehydrogenase (fumarate): SULA_1702.
5) Orotate + 5-Phospho-alpha-D-ribose 1-diphosphate => Orotidine 5'-phosphate. Orotidine 5'-phosphate + Diphosphate <=> Orotate + 5-Phospho-alpha-D-ribose 1-diphosphate (R01870, EC 2.4.2.10). Catalysed by orotate phosphoribosyltransferase: SULA_1707.
6) Orotidine 5'-phosphate => UMP. Orotidine 5'-phosphate <=> UMP + CO2 (R00965, EC 4.1.1.23). Catalysed by orotidine-5'-phosphate decarboxylase: SULA_1708.

## Pyrimidine ribonucleotide biosynthesis, UMP => UDP/UTP,CDP/CTP (module M00052, complete in this genome)
1) UMP <=> UDP. ATP + UMP <=> ADP + UDP (R00158, EC 2.7.4.22). Catalysed by uridylate kinase: SULA_1987.
2) UDP <=> UTP. ATP + UDP <=> ADP + UTP (R00156, EC 2.7.4.6). Catalysed by nucleoside-diphosphate kinase: SULA_1247.
3) UTP => CTP. ATP + UTP + Ammonia <=> ADP + Orthophosphate + CTP (R00571, EC 6.3.4.2). Catalysed by CTP synthase: SULA_1219. Alternatively: ATP + UTP + L-Glutamine + H2O <=> ADP + Orthophosphate + CTP + L-Glutamate (R00573, EC 6.3.4.2). Catalysed by CTP synthase: SULA_1219.
4) CTP <=> CDP. ATP + CDP <=> ADP + CTP (R00570, EC 2.7.4.6). Catalysed by nucleoside-diphosphate kinase: SULA_1247.

## Molybdenum cofactor biosynthesis, GTP => molybdenum cofactor (module M00880, complete in this genome)
1) GTP => (8S)-3',8-Cyclo-7,8-dihydroguanosine 5'-triphosphate. GTP + S-Adenosyl-L-methionine + Reduced acceptor <=> (8S)-3',8-Cyclo-7,8-dihydroguanosine 5'-triphosphate + 5'-Deoxyadenosine + L-Methionine + Acceptor (R09394, EC 4.1.99.22). Catalysed by GTP 3',8-cyclase: moaA (SULA_1380).
2) (8S)-3',8-Cyclo-7,8-dihydroguanosine 5'-triphosphate => Precursor Z. (8S)-3',8-Cyclo-7,8-dihydroguanosine 5'-triphosphate + H2O <=> Precursor Z + Diphosphate (R11372, EC 4.6.1.17). Catalysed by cyclic pyranopterin monophosphate synthase: moaC (SULA_1859).
3) Precursor Z => Molybdopterin. Precursor Z + 2 Thiocarboxy-[sulfur-carrier protein] <=> Molybdopterin + 2 Sulfur-carrier protein (R09395, EC 2.8.1.12). Catalysed by MoaE-MoaD fusion protein: SULA_0193.
4) Molybdopterin => Adenylated molybdopterin. ATP + Molybdopterin <=> Diphosphate + Adenylated molybdopterin (R09726, EC 2.7.7.75). Catalysed by molybdopterin adenylyltransferase: SULA_1036.
5) Adenylated molybdopterin => Molybdoenzyme molybdenum cofactor. Adenylated molybdopterin + Molybdate <=> Molybdoenzyme molybdenum cofactor + AMP + H2O (R09735, EC 2.10.1.1). Catalysed by molybdopterin molybdotransferase: SULA_1760.

## Thiamine biosynthesis, archaea, AIR (+ NAD+) => TMP/TPP (module M00896, complete in this genome)
1) Glycine + NAD+ => ADP-5-ethyl-4-methylthiazole-2-carboxylate. NAD+ + Glycine + Hydrogen sulfide <=> Nicotinamide + ADP-5-ethyl-4-methylthiazole-2-carboxylate + 3 H2O (R12026, EC 2.4.2.59). Catalysed by sulfide-dependent adenosine diphosphate thiazole synthase: SULA_1456.
2) ADP-5-ethyl-4-methylthiazole-2-carboxylate => 2-(2-Carboxy-4-methylthiazol-5-yl)ethyl phosphate. Reaction R10711. No gene is listed for this step.
3) New starting compound: Aminoimidazole ribotide => 4-Amino-2-methyl-5-(phosphooxymethyl)pyrimidine. Aminoimidazole ribotide + S-Adenosyl-L-methionine <=> 4-Amino-2-methyl-5-(phosphooxymethyl)pyrimidine + 5'-Deoxyadenosine + L-Methionine + Formate + CO (R03472, EC 4.1.99.17). Catalysed by phosphomethylpyrimidine synthase: thiC (SULA_2767).
4) 4-Amino-2-methyl-5-(phosphooxymethyl)pyrimidine => 4-Amino-5-hydroxymethyl-2-methylpyrimidine diphosphate. ATP + 4-Amino-2-methyl-5-(phosphooxymethyl)pyrimidine <=> ADP + 4-Amino-5-hydroxymethyl-2-methylpyrimidine diphosphate (R04509, EC 2.7.4.7). Catalysed by hydroxymethylpyrimidine kinase / phosphomethylpyrimidine kinase / thiamine-phosphate diphosphorylase: thiD (SULA_0192).
5) 4-Amino-5-hydroxymethyl-2-methylpyrimidine diphosphate + 2-(2-Carboxy-4-methylthiazol-5-yl)ethyl phosphate => Thiamin monophosphate. 4-Amino-5-hydroxymethyl-2-methylpyrimidine diphosphate + 2-(2-Carboxy-4-methylthiazol-5-yl)ethyl phosphate <=> Thiamin monophosphate + Diphosphate + CO2 (R10712, EC 2.5.1.3). Catalysed by hydroxymethylpyrimidine kinase / phosphomethylpyrimidine kinase / thiamine-phosphate diphosphorylase: thiD; thiamine-phosphate diphosphorylase: SULA_1054.
6) Thiamin monophosphate => Thiamin diphosphate. ATP + Thiamin monophosphate <=> ADP + Thiamin diphosphate (R00617, EC 2.7.4.16). Catalysed by thiamine-monophosphate kinase: SULA_1255.

## Adenine ribonucleotide biosynthesis, IMP => ADP,ATP (module M00049, complete in this genome)
1) IMP => N6-(1,2-Dicarboxyethyl)-AMP. GTP + IMP + L-Aspartate <=> GDP + Orthophosphate + N6-(1,2-Dicarboxyethyl)-AMP (R01135, EC 6.3.4.4). Catalysed by adenylosuccinate synthase: SULA_1260.
2) N6-(1,2-Dicarboxyethyl)-AMP => AMP. N6-(1,2-Dicarboxyethyl)-AMP <=> Fumarate + AMP (R01083, EC 4.3.2.2). Catalysed by adenylosuccinate lyase: SULA_1257.
3) AMP => ADP. ATP + AMP <=> 2 ADP (R00127, EC 2.7.4.3). Catalysed by adenylate kinase: SULA_1780; adenylate kinase: SULA_1484.
4) ADP => ATP. ATP + NDP <=> ADP + Nucleoside triphosphate (R00331, EC 2.7.4.6). Catalysed by nucleoside-diphosphate kinase: SULA_1247.

## Cobalamin biosynthesis, anaerobic, uroporphyrinogen III => sirohydrochlorin => cobyrinate a,c-diamide (module M00924, partly present)
1) Uroporphyrinogen III => Precorrin 2. 2 S-Adenosyl-L-methionine + Uroporphyrinogen III <=> 2 S-Adenosyl-L-homocysteine + Precorrin 2 (R03194, EC 2.1.1.107). Catalysed by uroporphyrin-III C-methyltransferase: cobA (SULA_0231), cobA (SULA_0697).
2) Precorrin 2 => Sirohydrochlorin. Precorrin 2 + NAD+ <=> Sirohydrochlorin + NADH + H+ (R03947, EC 1.3.1.76). Catalysed by precorrin-2 dehydrogenase: SULA_1195.
3) Sirohydrochlorin => Cobalt-sirohydrochlorin. Sirohydrochlorin + Cobalt ion <=> Cobalt-sirohydrochlorin + 2 H+ (R05807, EC 4.99.1.3). Catalysed by sirohydrochlorin cobaltochelatase: SULA_1433.
4) Cobalt-sirohydrochlorin => Cobalt-factor III. Cobalt-sirohydrochlorin + S-Adenosyl-L-methionine <=> Cobalt-factor III + S-Adenosyl-L-homocysteine (R05808, EC 2.1.1.151). Catalysed by precorrin-2/cobalt-factor-2 C20-methyltransferase: SULA_0111.
5) Cobalt-factor III => Cobalt-precorrin 4. S-Adenosyl-L-methionine + Cobalt-factor III + Reduced acceptor <=> S-Adenosyl-L-homocysteine + Cobalt-precorrin 4 + Acceptor (R11580, EC 2.1.1.272). Catalysed by precorrin-3B C17-methyltransferase / cobalt-factor III methyltransferase: SULA_0114.
6) Cobalt-precorrin 4 => Cobalt-precorrin 5A. Cobalt-precorrin 4 + S-Adenosyl-L-methionine <=> Cobalt-precorrin 5A + S-Adenosyl-L-homocysteine (R05810, EC 2.1.1.271). Catalysed by precorrin-4/cobalt-precorrin-4 C11-methyltransferase: cobM (SULA_0110).
7) Cobalt-precorrin 5A => Cobalt-precorrin 5B. Cobalt-precorrin 5A + H2O <=> Cobalt-precorrin 5B + Acetaldehyde (R07772, EC 3.7.1.12). Catalysed by cobalt-precorrin 5A hydrolase: cbiG (SULA_0109), SULA_1142.
8) Cobalt-precorrin 5B => Cobalt-precorrin 6. Cobalt-precorrin 5B + S-Adenosyl-L-methionine <=> Cobalt-precorrin 6 + S-Adenosyl-L-homocysteine (R07773, EC 2.1.1.195). Catalysed by cobalt-precorrin-5B (C1)-methyltransferase: SULA_0113.
9) Cobalt-precorrin 6 => Cobalt-dihydro-precorrin 6. Reaction R05812. No gene is listed for this step.
10) Cobalt-dihydro-precorrin 6 => Cobalt-precorrin 7. Cobalt-dihydro-precorrin 6 + S-Adenosyl-L-methionine <=> Cobalt-precorrin 7 + S-Adenosyl-L-homocysteine + CO2 (R07774, EC 2.1.1.196). Catalysed by cobalt-precorrin-6B (C15)-methyltransferase: cbiT (SULA_0112).
11) Cobalt-precorrin 7 => Cobalt-precorrin 8. Cobalt-precorrin 7 + S-Adenosyl-L-methionine <=> Cobalt-precorrin 8 + S-Adenosyl-L-homocysteine (R07775, EC 2.1.1.289). Catalysed by cobalt-precorrin-7 (C5)-methyltransferase: SULA_0108.
12) Cobalt-precorrin 8 <=> Cobyrinate (R05814, EC 5.4.99.60). Catalysed by precorrin-8X/cobalt-precorrin-8 methylmutase: SULA_0115.
13) Cobyrinate => Cob(II)yrinate a,c diamide. Cobyrinate + 2 L-Glutamine + 2 ATP + 2 H2O <=> Cob(II)yrinate a,c diamide + 2 L-Glutamate + 2 ADP + 2 Orthophosphate (R05815, EC 6.3.5.11). Catalysed by cobyrinic acid a,c-diamide synthase: SULA_1428.

## Siroheme biosynthesis, glutamyl-tRNA => siroheme (module M00846, partly present)
1) L-Glutamyl-tRNA(Glu) => (S)-4-Amino-5-oxopentanoate. L-Glutamyl-tRNA(Glu) + NADPH + H+ <=> (S)-4-Amino-5-oxopentanoate + tRNA(Glu) + NADP+ (R04109, EC 1.2.1.70). Catalysed by glutamyl-tRNA reductase: SULA_1196.
2) (S)-4-Amino-5-oxopentanoate => 5-Aminolevulinate. 5-Aminolevulinate <=> (S)-4-Amino-5-oxopentanoate (R02272, EC 5.4.3.8). Catalysed by glutamate-1-semialdehyde 2,1-aminomutase: hemL (SULA_1198).
3) 5-Aminolevulinate => Porphobilinogen. 2 5-Aminolevulinate <=> Porphobilinogen + 2 H2O (R00036, EC 4.2.1.24). Catalysed by porphobilinogen synthase: hemB (SULA_1197).
4) Porphobilinogen => Hydroxymethylbilane. 4 Porphobilinogen + H2O <=> Hydroxymethylbilane + 4 Ammonia (R00084, EC 2.5.1.61). Catalysed by hydroxymethylbilane synthase: hemC (SULA_1199).
5) Hydroxymethylbilane => Uroporphyrinogen III. Hydroxymethylbilane <=> Uroporphyrinogen III + H2O (R03165, EC 4.2.1.75). Catalysed by uroporphyrinogen-III synthase: SULA_1200.
6) Uroporphyrinogen III => Precorrin 2. Reaction R03194 (cobA), as in step 1 of module M00924.
7) Precorrin 2 => Sirohydrochlorin. Reaction R03947 (SULA_1195), as in step 2 of module M00924.
8) Sirohydrochlorin => Siroheme. Reaction R02864. No gene is listed for this step.

## Cobalamin biosynthesis, aerobic, uroporphyrinogen III => precorrin 2 => cobyrinate a,c-diamide (module M00925, partly present)
1) Uroporphyrinogen III => Precorrin 2. Reaction R03194 (cobA), as in step 1 of module M00924.
2) Precorrin 2 => Precorrin 3A. S-Adenosyl-L-methionine + Precorrin 2 <=> S-Adenosyl-L-homocysteine + Precorrin 3A + H+ (R03948, EC 2.1.1.130). Catalysed by precorrin-2/cobalt-factor-2 C20-methyltransferase: SULA_0111.
3) Precorrin 3A => Precorrin 3B. Reaction R05217. No gene is listed for this step.
4) Precorrin 3B => Precorrin 4. S-Adenosyl-L-methionine + Precorrin 3B <=> S-Adenosyl-L-homocysteine + Precorrin 4 (R05180, EC 2.1.1.131). Catalysed by precorrin-3B C17-methyltransferase / cobalt-factor III methyltransferase: SULA_0114.
5) Precorrin 4 => Precorrin 5. S-Adenosyl-L-methionine + Precorrin 4 <=> S-Adenosyl-L-homocysteine + Precorrin 5 (R05181, EC 2.1.1.133). Catalysed by precorrin-4/cobalt-precorrin-4 C11-methyltransferase: cobM.
6) Precorrin 5 => Precorrin 6X. Reaction R05219. No gene is listed for this step.
7) Precorrin 6X => Precorrin 6Y. Reaction R05150. No gene is listed for this step.
8) Precorrin 6Y => Precorrin 8X. Reaction R05149. No gene is listed for this step.
9) Precorrin 8X <=> Hydrogenobyrinate (R05177, EC 5.4.99.61). Catalysed by precorrin-8X/cobalt-precorrin-8 methylmutase: SULA_0115.
10) Hydrogenobyrinate => Hydrogenobyrinate a,c diamide. Hydrogenobyrinate + 2 L-Glutamine + 2 ATP + 2 H2O <=> Hydrogenobyrinate a,c diamide + 2 Orthophosphate + 2 L-Glutamate + 2 ADP (R05224, EC 6.3.5.9). Catalysed by cobyrinic acid a,c-diamide synthase: SULA_1428.
11) Hydrogenobyrinate a,c diamide => Cob(II)yrinate a,c diamide. Reaction R05227. No gene is listed for this step.

## Cobalamin biosynthesis, cobyrinate a,c-diamide => cobalamin (module M00122, partly present)
1) Cob(II)yrinate a,c diamide => Adenosyl cobyrinate a,c diamide. 2 ATP + 2 Cob(II)yrinate a,c diamide + [Reduced NADPH---hemoprotein reductase] <=> 2 Triphosphate + 2 Adenosyl cobyrinate a,c diamide + [Oxidized NADPH---hemoprotein reductase] (R12184, EC 2.5.1.17). Catalysed by cob(I)alamin adenosyltransferase: SULA_1395, SULA_1681.
2) Adenosyl cobyrinate a,c diamide => Adenosyl cobyrinate hexaamide. Adenosyl cobyrinate a,c diamide + 4 L-Glutamine + 4 ATP + 4 H2O <=> Adenosyl cobyrinate hexaamide + 4 L-Glutamate + 4 Orthophosphate + 4 ADP (R05225, EC 6.3.5.10). Catalysed by adenosylcobyric acid synthase: SULA_1000.
3) Adenosyl cobyrinate hexaamide => Adenosyl cobinamide. ATP + Adenosyl cobyrinate hexaamide + (R)-1-Aminopropan-2-ol <=> ADP + Orthophosphate + Adenosyl cobinamide (R07302, EC 6.3.1.10). Catalysed by adenosylcobinamide-phosphate synthase: SULA_1002.
4) Adenosyl cobinamide => Adenosyl cobinamide phosphate. Reaction R05221 or R06558. No gene is listed for this step.
Alternative to steps 3-4: Adenosyl cobyrinate hexaamide => Adenosyl cobinamide phosphate. Adenosyl cobyrinate hexaamide + D-1-Aminopropan-2-ol O-phosphate + ATP <=> Adenosyl cobinamide phosphate + ADP + Orthophosphate (R06529, EC 6.3.1.10). Catalysed by adenosylcobinamide-phosphate synthase: SULA_1002.
5) Adenosyl cobinamide phosphate => Adenosine-GDP-cobinamide. Reaction R05222. No gene is listed for this step.
6) New starting compound: Dimethylbenzimidazole => N1-(5-Phospho-alpha-D-ribosyl)-5,6-dimethylbenzimidazole. Reaction R04148. No gene is listed for this step.
7) N1-(5-Phospho-alpha-D-ribosyl)-5,6-dimethylbenzimidazole => alpha-Ribazole. Reaction R04594. No gene is listed for this step.
8) Adenosine-GDP-cobinamide + alpha-Ribazole => Cobamide coenzyme. Cobamide coenzyme + GMP <=> Adenosine-GDP-cobinamide + alpha-Ribazole (R05223, EC 2.7.8.26). Catalysed by adenosylcobinamide-GDP ribazoletransferase: cobS (SULA_1001).

## Riboflavin biosynthesis, fungi, GTP => riboflavin/FMN/FAD (module M00911, partly present)
1) GTP => 2,5-Diamino-6-(5-phospho-D-ribosylamino)pyrimidin-4(3H)-one. Reaction R00425. No gene is listed for this step.
2) 2,5-Diamino-6-(5-phospho-D-ribosylamino)pyrimidin-4(3H)-one => 2,5-Diamino-6-(5-phospho-D-ribitylamino)pyrimidin-4(3H)-one. 2,5-Diamino-6-(5-phospho-D-ribosylamino)pyrimidin-4(3H)-one + NADH + H+ <=> 2,5-Diamino-6-(5-phospho-D-ribitylamino)pyrimidin-4(3H)-one + NAD+ (R09375, EC 1.1.1.302). Catalysed by 2,5-diamino-6-(ribosylamino)-4(3H)-pyrimidinone 5'-phosphate reductase: SULA_2833. Alternatively: 2,5-Diamino-6-(5-phospho-D-ribosylamino)pyrimidin-4(3H)-one + NADPH + H+ <=> 2,5-Diamino-6-(5-phospho-D-ribitylamino)pyrimidin-4(3H)-one + NADP+ (R09376, EC 1.1.1.302). Catalysed by 2,5-diamino-6-(ribosylamino)-4(3H)-pyrimidinone 5'-phosphate reductase: SULA_2833.
3) 2,5-Diamino-6-(5-phospho-D-ribitylamino)pyrimidin-4(3H)-one => 5-Amino-6-(5'-phospho-D-ribitylamino)uracil. Reaction R09377. No gene is listed for this step.
4) 5-Amino-6-(5'-phospho-D-ribitylamino)uracil => 5-Amino-6-(1-D-ribitylamino)uracil. Reaction R07280. No gene is listed for this step.
5) New starting compound: D-Ribulose 5-phosphate => L-3,4-Dihydroxybutan-2-one 4-phosphate. D-Ribulose 5-phosphate <=> L-3,4-Dihydroxybutan-2-one 4-phosphate + Formate (R07281, EC 4.1.99.12). Catalysed by 3,4-dihydroxy 2-butanone 4-phosphate synthase: SULA_1426.
6) 5-Amino-6-(1-D-ribitylamino)uracil + L-3,4-Dihydroxybutan-2-one 4-phosphate => 6,7-Dimethyl-8-(D-ribityl)lumazine. 5-Amino-6-(1-D-ribitylamino)uracil + L-3,4-Dihydroxybutan-2-one 4-phosphate <=> 6,7-Dimethyl-8-(D-ribityl)lumazine + 2 H2O + Orthophosphate (R04457, EC 2.5.1.78). Catalysed by 6,7-dimethyl-8-ribityllumazine synthase: SULA_1424.
7) 6,7-Dimethyl-8-(D-ribityl)lumazine => Riboflavin. 2 6,7-Dimethyl-8-(D-ribityl)lumazine <=> Riboflavin + 5-Amino-6-(1-D-ribitylamino)uracil (R00066, EC 2.5.1.9). Catalysed by riboflavin synthase: SULA_1425.
8) Riboflavin => FMN. Reaction R00549. No gene is listed for this step.
9) FMN => FAD. Reaction R00161. No gene is listed for this step.

## Coenzyme A biosynthesis, archaea, 2-oxoisovalerate => 4-phosphopantoate => CoA (module M00914, partly present)
1) 3-Methyl-2-oxobutanoic acid => 2-Dehydropantoate. 5,10-Methylenetetrahydrofolate + 3-Methyl-2-oxobutanoic acid + H2O <=> Tetrahydrofolate + 2-Dehydropantoate (R01226, EC 2.1.2.11). Catalysed by 3-methyl-2-oxobutanoate hydroxymethyltransferase: panB (SULA_0198).
2) 2-Dehydropantoate => (R)-Pantoate. Reaction R02472. No gene is listed for this step.
3) (R)-Pantoate => (R)-4-Phosphopantoate. ATP + (R)-Pantoate <=> ADP + (R)-4-Phosphopantoate (R09378, EC 2.7.1.169). Catalysed by pantoate kinase: SULA_0196.
4) (R)-4-Phosphopantoate => D-4'-Phosphopantothenate. ATP + (R)-4-Phosphopantoate + beta-Alanine <=> AMP + Diphosphate + D-4'-Phosphopantothenate (R09379, EC 6.3.2.36). Catalysed by 4-phosphopantoate---beta-alanine ligase: SULA_0197.
5) D-4'-Phosphopantothenate => (R)-4'-Phosphopantothenoyl-L-cysteine. CTP + D-4'-Phosphopantothenate + L-Cysteine <=> CMP + Diphosphate + (R)-4'-Phosphopantothenoyl-L-cysteine (R04231, EC 6.3.2.5). Catalysed by phosphopantothenoylcysteine decarboxylase / phosphopantothenate---cysteine ligase: coaBC (SULA_1226).
6) (R)-4'-Phosphopantothenoyl-L-cysteine => Pantetheine 4'-phosphate. (R)-4'-Phosphopantothenoyl-L-cysteine <=> Pantetheine 4'-phosphate + CO2 (R03269, EC 4.1.1.36). Catalysed by phosphopantothenoylcysteine decarboxylase / phosphopantothenate---cysteine ligase: coaBC.
7) Pantetheine 4'-phosphate => Dephospho-CoA. Reaction R03035. No gene is listed for this step.
8) Dephospho-CoA => CoA. GTP + Dephospho-CoA <=> GDP + CoA (R12608, EC 2.7.1.237). Catalysed by GTP-dependent dephospho-CoA kinase: SULA_1439.

## NAD biosynthesis, aspartate => quinolinate => NAD (module M00115, partly present)
1) L-Aspartate => Iminoaspartate. L-Aspartate + Oxygen <=> Iminoaspartate + Hydrogen peroxide (R00481, EC 1.4.3.16). Catalysed by L-aspartate oxidase: SULA_2006.
2) Iminoaspartate => Quinolinate. Quinolinate + 2 H2O + Orthophosphate <=> Iminoaspartate + Glycerone phosphate (R04292, EC 2.5.1.72). Catalysed by quinolinate synthase: nadA (SULA_2007).
3) Quinolinate => Nicotinate D-ribonucleotide. Nicotinate D-ribonucleotide + Diphosphate + CO2 <=> Quinolinate + 5-Phospho-alpha-D-ribose 1-diphosphate (R03348, EC 2.4.2.19). Catalysed by nicotinate-nucleotide pyrophosphorylase (carboxylating): nadC (SULA_2005).
4) Nicotinate D-ribonucleotide => Deamino-NAD+. Reaction R03005. No gene is listed for this step.
5) Deamino-NAD+ => NAD+. ATP + Deamino-NAD+ + Ammonia <=> AMP + Diphosphate + NAD+ (R00189, EC 6.3.1.5). Catalysed by NAD+ synthase: SULA_2913.

## Heme biosynthesis, archaea, siroheme => heme (module M00847, partly present)
1) Siroheme => 12,18-Didecarboxysiroheme. Reaction R12000. No gene is listed for this step.
2) 12,18-Didecarboxysiroheme <=> Fe-coproporphyrin III (R12001). Catalysed by Fe-coproporphyrin III synthase: SULA_2656.
3) Fe-coproporphyrin III => Heme. Fe-coproporphyrin III + 2 S-Adenosyl-L-methionine <=> Heme + 2 CO2 + 2 5'-Deoxyadenosine + 2 L-Methionine (R12002, EC 1.3.98.6). Catalysed by AdoMet-dependent heme synthase: SULA_2655.

## Lipoic acid biosynthesis, plants and bacteria, octanoyl-ACP => dihydrolipoyl-E2/H (module M00881, partly present)
1) Octanoyl-[acp] => [Lipoyl-carrier protein E2]-N6-octanoyl-L-lysine. Reaction R12427. No gene is listed for this step.
2) [Lipoyl-carrier protein E2]-N6-octanoyl-L-lysine => Enzyme N6-(dihydrolipoyl)lysine. [Lipoyl-carrier protein E2]-N6-octanoyl-L-lysine + [Fe-S] cluster scaffold protein carrying a [4Fe-4S]2+ cluster + 2 S-Adenosyl-L-methionine + 2 Reduced [2Fe-2S] ferredoxin + 8 H+ <=> Enzyme N6-(dihydrolipoyl)lysine + [Fe-S] cluster scaffold protein + 2 Hydrogen sulfide + 4 Fe2+ + 2 L-Methionine + 2 5'-Deoxyadenosine + 2 Oxidized [2Fe-2S] ferredoxin (R12423, EC 2.8.1.8). Catalysed by lipoyl synthase: lipA (SULA_0933).
3) From the substrate of step 1: Octanoyl-[acp] => [Glycine cleavage system H]-N6-octanoyl-L-lysine. Reaction R12428. No gene is listed for this step.
4) [Glycine cleavage system H]-N6-octanoyl-L-lysine => Dihydrolipoylprotein. [Glycine cleavage system H]-N6-octanoyl-L-lysine + [Fe-S] cluster scaffold protein carrying a [4Fe-4S]2+ cluster + 2 S-Adenosyl-L-methionine + 2 Reduced [2Fe-2S] ferredoxin + 8 H+ <=> Dihydrolipoylprotein + [Fe-S] cluster scaffold protein + 2 Hydrogen sulfide + 4 Fe2+ + 2 L-Methionine + 2 5'-Deoxyadenosine + 2 Oxidized [2Fe-2S] ferredoxin (R12424, EC 2.8.1.8). Catalysed by lipoyl synthase: lipA.

## Further reactions
L-Glutamate => L-Glutamyl-tRNA(Glu). tRNA(Glu) + L-Glutamate + ATP <=> L-Glutamyl-tRNA(Glu) + Diphosphate + AMP (R05578, EC 6.1.1.17). Catalysed by glutamyl-tRNA synthetase: SULA_1107.
3-Ketoglutaryl-[acp] methyl ester => 3-Hydroxyglutaryl-[acp] methyl ester. 3-Ketoglutaryl-[acp] methyl ester + NADPH + H+ <=> 3-Hydroxyglutaryl-[acp] methyl ester + NADP+ (R10116, EC 1.1.1.100). Catalysed by 3-oxoacyl-[acyl-carrier protein] reductase: SULA_0088, SULA_0302, fabG (SULA_0892), SULA_1985.
3-Ketopimeloyl-[acp] methyl ester => 3-Hydroxypimeloyl-[acp] methyl ester. 3-Ketopimeloyl-[acp] methyl ester + NADPH + H+ <=> 3-Hydroxypimeloyl-[acp] methyl ester + NADP+ (R10120, EC 1.1.1.100). Catalysed by 3-oxoacyl-[acyl-carrier protein] reductase: SULA_0088, SULA_0302, fabG, SULA_1985.
Adenylyl-[sulfur-carrier protein] => Thiocarboxy-[sulfur-carrier protein]. [Enzyme]-S-sulfanylcysteine + Adenylyl-[sulfur-carrier protein] + Reduced acceptor <=> AMP + Thiocarboxy-[sulfur-carrier protein] + [Enzyme]-cysteine + Acceptor (R07461, EC 2.8.1.4). Catalysed by tRNA uracil 4-sulfurtransferase: thiI (SULA_1351).
Demethylmenaquinol => Menaquinol. Demethylmenaquinol + S-Adenosyl-L-methionine <=> Menaquinol + S-Adenosyl-L-homocysteine (R09736, EC 2.1.1.163). Catalysed by demethylmenaquinone methyltransferase / 2-methoxy-6-polyprenyl-1,4-benzoquinol methylase: SULA_2624.
4-Hydroxybenzoate + all-trans-Polyprenyl diphosphate => 4-Hydroxy-3-polyprenylbenzoate. all-trans-Polyprenyl diphosphate + 4-Hydroxybenzoate <=> 4-Hydroxy-3-polyprenylbenzoate + Diphosphate (R05000, EC 2.5.1.39). Catalysed by 4-hydroxybenzoate polyprenyltransferase: SULA_1138.
4-Hydroxy-3-polyprenylbenzoate => 2-Polyprenylphenol. 2-Polyprenylphenol + CO2 <=> 4-Hydroxy-3-polyprenylbenzoate (R04985, EC 4.1.1.98). Catalysed by 4-hydroxy-3-polyprenylbenzoate decarboxylase: SULA_1895; flavin prenyltransferase: SULA_1457.
2-Methoxy-6-all-trans-polyprenyl-1,4-benzoquinol => 5-Methoxy-2-methyl-3-(all-trans-polyprenyl)benzene-1,4-diol. S-Adenosyl-L-methionine + 2-Methoxy-6-all-trans-polyprenyl-1,4-benzoquinol <=> S-Adenosyl-L-homocysteine + 5-Methoxy-2-methyl-3-(all-trans-polyprenyl)benzene-1,4-diol (R09737, EC 2.1.1.201). Catalysed by demethylmenaquinone methyltransferase / 2-methoxy-6-polyprenyl-1,4-benzoquinol methylase: SULA_2624.
L-Formylkynurenine => L-Kynurenine. L-Formylkynurenine + H2O <=> Formate + L-Kynurenine (R01959, EC 3.5.1.9). Catalysed by arylformamidase: SULA_0847, SULA_2296.
D-Mannose 1-phosphate => GDP-mannose. GTP + D-Mannose 1-phosphate <=> Diphosphate + GDP-mannose (R00885, EC 2.7.7.13). Catalysed by mannose-1-phosphate guanylyltransferase: SULA_1336.
beta-D-Glucuronoside => D-Glucuronate. H2O + beta-D-Glucuronoside <=> D-Glucuronate + Alcohol (R01478, EC 3.2.1.31). Catalysed by beta-glucuronidase: SULA_0815.
Tetrahydrofolate => 5,10-Methylenetetrahydrofolate. 5,10-Methylenetetrahydrofolate + Glycine + H2O <=> Tetrahydrofolate + L-Serine (R00945, EC 2.1.2.1). Catalysed by glycine hydroxymethyltransferase: SULA_1638.
D-Ribose 5-phosphate + D-Glyceraldehyde 3-phosphate + L-Glutamine => Pyridoxal phosphate. D-Ribose 5-phosphate + D-Glyceraldehyde 3-phosphate + L-Glutamine <=> Pyridoxal phosphate + L-Glutamate + 3 H2O + Orthophosphate (R10089, EC 4.3.3.6). Catalysed by pyridoxal 5'-phosphate synthase pdxS subunit: pdxS (SULA_1665); pyridoxal 5'-phosphate synthase pdxT subunit: pdxT (SULA_1666).
Phylloquinone => Phylloquinol. Phylloquinone + NADH + H+ <=> Phylloquinol + NAD+ (R03816, EC 1.6.5.2). Catalysed by NAD(P)H dehydrogenase (quinone): SULA_0930.
Heme => Heme O. Heme + H2O + trans,trans-Farnesyl diphosphate <=> Heme O + Diphosphate (R07411, EC 2.5.1.141). Catalysed by heme o synthase: SULA_1742.
GTP => 7,8-Dihydroneopterin 3'-triphosphate. GTP + H2O <=> 7,8-Dihydroneopterin 3'-triphosphate + Formate (R00424, EC 3.5.4.16). Catalysed by GTP cyclohydrolase IA: folE (SULA_1382).
4-Methyl-5-(2-phosphooxyethyl)thiazole + 4-Amino-5-hydroxymethyl-2-methylpyrimidine diphosphate => Thiamin monophosphate. 4-Amino-5-hydroxymethyl-2-methylpyrimidine diphosphate + 4-Methyl-5-(2-phosphooxyethyl)thiazole <=> Diphosphate + Thiamin monophosphate (R03223, EC 2.5.1.3). Catalysed by hydroxymethylpyrimidine kinase / phosphomethylpyrimidine kinase / thiamine-phosphate diphosphorylase: thiD; thiamine-phosphate diphosphorylase: SULA_1054.
Menaquinone => Menaquinol. Menaquinone + H+ + NADH <=> Menaquinol + NAD+ (R02964, EC 1.6.5.2). Catalysed by NAD(P)H dehydrogenase (quinone): SULA_0930.
NAD+ => NADP+. ATP + NAD+ <=> ADP + NADP+ (R00104, EC 2.7.1.23). Catalysed by NAD+ kinase: SULA_0035.
Thiamine => 5-(2-Hydroxyethyl)-4-methylthiazole + 4-Amino-5-hydroxymethyl-2-methylpyrimidine. Thiamine + H2O <=> 4-Amino-5-hydroxymethyl-2-methylpyrimidine + 5-(2-Hydroxyethyl)-4-methylthiazole + H+ (R02133, EC 3.5.99.2). Catalysed by thiaminase (transcriptional activator TenA): SULA_0023, tenA (SULA_0402).
4-Amino-5-hydroxymethyl-2-methylpyrimidine => 4-Amino-2-methyl-5-(phosphooxymethyl)pyrimidine. ATP + 4-Amino-5-hydroxymethyl-2-methylpyrimidine <=> ADP + 4-Amino-2-methyl-5-(phosphooxymethyl)pyrimidine (R03471, EC 2.7.1.49). Catalysed by hydroxymethylpyrimidine kinase / phosphomethylpyrimidine kinase / thiamine-phosphate diphosphorylase: thiD.
Enzyme N6-(dihydrolipoyl)lysine <=> Enzyme N6-(lipoyl)lysine. Enzyme N6-(dihydrolipoyl)lysine + NAD+ <=> Enzyme N6-(lipoyl)lysine + NADH + H+ (R07618, EC 1.8.1.4). Catalysed by dihydrolipoyl dehydrogenase: SULA_0364, SULA_2126, SULA_2389, SULA_2420.
L-Methionine => S-Adenosyl-L-methionine. Orthophosphate + Diphosphate + S-Adenosyl-L-methionine <=> ATP + L-Methionine + H2O (R00177, EC 2.5.1.6). Catalysed by S-adenosylmethionine synthetase: SULA_1216.
Nicotinate => Nicotinate D-ribonucleotide. Nicotinate D-ribonucleotide + Diphosphate + ADP + Orthophosphate <=> Nicotinate + 5-Phospho-alpha-D-ribose 1-diphosphate + ATP + H2O + H+ (R01724, EC 6.3.4.21). Catalysed by nicotinate phosphoribosyltransferase: SULA_1372.
Cob(I)alamin => Cobamide coenzyme. ATP + Cob(I)alamin <=> Triphosphate + Cobamide coenzyme (R01492, EC 2.5.1.17). Catalysed by cob(I)alamin adenosyltransferase: SULA_1395, SULA_1681.
5,6,7,8-Tetrahydromethanopterin => Tetrahydrosarcinapterin. ATP + 5,6,7,8-Tetrahydromethanopterin + L-Glutamate <=> ADP + Orthophosphate + Tetrahydrosarcinapterin (R09594, EC 6.3.2.33). Catalysed by tetrahydromethanopterin:alpha-L-glutamate ligase: SULA_0150.
Reduced FMN => Dimethylbenzimidazole. Reduced FMN + Oxygen <=> Dimethylbenzimidazole + D-Erythrose 4-phosphate + H2O (R09083, EC 1.13.11.79). Catalysed by 5,6-dimethylbenzimidazole synthase: bluB (SULA_0365).
Octanoic acid => [Lipoyl-carrier protein E2]-N6-octanoyl-L-lysine. ATP + Octanoic acid + Lipoyl-carrier protein E2 <=> [Lipoyl-carrier protein E2]-N6-octanoyl-L-lysine + AMP + Diphosphate (R12429, EC 6.3.1.20). Catalysed by lipoate---protein ligase: SULA_0931, SULA_0934, SULA_2066, SULA_2117.

## Modules complete in this genome
Adenine ribonucleotide biosynthesis, IMP => ADP,ATP (M00049)
De novo pyrimidine biosynthesis, glutamine (+ PRPP) => UMP (M00051)
Pyrimidine ribonucleotide biosynthesis, UMP => UDP/UTP,CDP/CTP (M00052)
Molybdenum cofactor biosynthesis, GTP => molybdenum cofactor (M00880)
Pyridoxal phosphate biosynthesis, R5P + glyceraldehyde-3P + glutamine => pyridoxal-P (M00916)
Thiamine biosynthesis, archaea, AIR (+ NAD+) => TMP/TPP (M00896)
